modelSCE_PHO (edkerk/pcSecYeastSpecies): Transport (part 24 of 40)
Organism: Saccharomyces cerevisiae S288C
9745 reactions and 290 genes.
The model file names no subsystems; reactions are grouped by the subsystem or pathway that their identifiers have in BiGG, VMH, KEGG or MetaCyc, so a group may be only a fragment of its pathway.

5780. YJL212C M8 GNG G4 mature LDSV Arf1p Sec3p Sec5p Sec6p Sec8p Sec10p Sec15p Exo70p Exo84p Sec4p Chc1p Clc1p
   H2O [cytoplasm] + GTP [cytoplasm] + YJL212C_M8_GNG_G4_mature [Golgi] -> H+ [cytoplasm] + phosphate [cytoplasm] + GDP [cytoplasm] + YJL212C_folding [cell envelope]

5781. r_1167_complex_formation
   YJL212C_folding [cell envelope] -> r_1167_complex [cytoplasm]

5782. r_1990_complex_formation
   YJL212C_folding [cell envelope] -> r_1990_complex [cytoplasm]

5783. YJL214W_Post_translation_PSTA_sec_BIP_NEFS_complex
   14 H2O [cytoplasm] + 14 ATP [cytoplasm] + YJL214W_translocate_3 [cytoplasm] -> 14 H+ [cytoplasm] + 14 phosphate [cytoplasm] + 14 ADP [cytoplasm] + YJL214W [endoplasmic reticulum]

5784. YJL214W_M9_Survaliancecplx formation of misfoled protein_Yos9p_Hrd1p_Hrd3p
   8 Ubiquitin_for_Transfer [cytoplasm] + YJL214W_M9_misf_G5 [endoplasmic reticulum] -> 8 Ubiquitin [cytoplasm] + YJL214W_M9_misf_G6 [cytoplasm]

5785. YJL214W M9 ERAD sec Dsk2p Rad23p Png1p Uba1p complex
   YJL214W_M9_misf_G6 [cytoplasm] -> 6 N-acetyl-alpha-D-glucosamine 1-phosphate [cytoplasm] + 21 D-mannose [endoplasmic reticulum] + YJL214W_misfolding [cytoplasm]

5786. YJL214W_M8_COPII_common_ERGLA_Sec12p_Sar1p_Sec23p_Sec24p_Erv29p COPII formation
   YJL214W_M8_COP_coated [endoplasmic reticulum] -> YJL214W_M8_COP_coated [cytoplasm]

5787. YJL214W_M8_COPII_common_ERGLA_Ypt1p_Uso1p_bug1p_Bet3p_Bet5p_Trs20p_Trs23p_Trs31p_Trs33p COPII fusion
   H2O [cytoplasm] + GTP [cytoplasm] + YJL214W_M8_COP_coated [cytoplasm] -> H+ [cytoplasm] + phosphate [cytoplasm] + GDP [cytoplasm] + YJL214W_M8 [Golgi]

5788. YJL214W M8 GNG G4 mature LDSV Arf1p Sec3p Sec5p Sec6p Sec8p Sec10p Sec15p Exo70p Exo84p Sec4p Chc1p Clc1p
   H2O [cytoplasm] + GTP [cytoplasm] + YJL214W_M8_GNG_G4_mature [Golgi] -> H+ [cytoplasm] + phosphate [cytoplasm] + GDP [cytoplasm] + YJL214W_folding [cell envelope]

5789. r_1134_10_complex_formation
   YJL214W_folding [cell envelope] -> r_1134_10_complex [cytoplasm]

5790. r_1139_10_complex_formation
   YJL214W_folding [cell envelope] -> r_1139_10_complex [cytoplasm]

5791. r_1166_12_complex_formation
   YJL214W_folding [cell envelope] -> r_1166_12_complex [cytoplasm]

5792. r_1910_10_fwd_complex_formation
   YJL214W_folding [cell envelope] -> r_1910_10_fwd_complex [cytoplasm]

5793. r_1910_10_rvs_complex_formation
   YJL214W_folding [cell envelope] -> r_1910_10_rvs_complex [cytoplasm]

5794. r_4395_10_fwd_complex_formation
   YJL214W_folding [cell envelope] -> r_4395_10_fwd_complex [cytoplasm]

5795. r_4395_10_rvs_complex_formation
   YJL214W_folding [cell envelope] -> r_4395_10_rvs_complex [cytoplasm]

5796. YJL219W_Post_translation_PSTA_sec_BIP_NEFS_complex
   14 H2O [cytoplasm] + 14 ATP [cytoplasm] + YJL219W_translocate_3 [cytoplasm] -> 14 H+ [cytoplasm] + 14 phosphate [cytoplasm] + 14 ADP [cytoplasm] + YJL219W [endoplasmic reticulum]

5797. YJL219W_M9_Survaliancecplx formation of misfoled protein_Yos9p_Hrd1p_Hrd3p
   8 Ubiquitin_for_Transfer [cytoplasm] + YJL219W_M9_misf_G5 [endoplasmic reticulum] -> 8 Ubiquitin [cytoplasm] + YJL219W_M9_misf_G6 [cytoplasm]

5798. YJL219W M9 ERAD sec Dsk2p Rad23p Png1p Uba1p complex
   YJL219W_M9_misf_G6 [cytoplasm] -> 4 N-acetyl-alpha-D-glucosamine 1-phosphate [cytoplasm] + 14 D-mannose [endoplasmic reticulum] + YJL219W_misfolding [cytoplasm]

5799. YJL219W_M8_COPII_common_ERGLA_Sec12p_Sar1p_Sec23p_Sec24p_Erv29p COPII formation
   YJL219W_M8_COP_coated [endoplasmic reticulum] -> YJL219W_M8_COP_coated [cytoplasm]

5800. YJL219W_M8_COPII_common_ERGLA_Ypt1p_Uso1p_bug1p_Bet3p_Bet5p_Trs20p_Trs23p_Trs31p_Trs33p COPII fusion
   H2O [cytoplasm] + GTP [cytoplasm] + YJL219W_M8_COP_coated [cytoplasm] -> H+ [cytoplasm] + phosphate [cytoplasm] + GDP [cytoplasm] + YJL219W_M8 [Golgi]

5801. YJL219W M8 GNG G4 mature LDSV Arf1p Sec3p Sec5p Sec6p Sec8p Sec10p Sec15p Exo70p Exo84p Sec4p Chc1p Clc1p
   H2O [cytoplasm] + GTP [cytoplasm] + YJL219W_M8_GNG_G4_mature [Golgi] -> H+ [cytoplasm] + phosphate [cytoplasm] + GDP [cytoplasm] + YJL219W_folding [cell envelope]

5802. r_1134_11_complex_formation
   YJL219W_folding [cell envelope] -> r_1134_11_complex [cytoplasm]

5803. r_1135_3_complex_formation
   YJL219W_folding [cell envelope] -> r_1135_3_complex [cytoplasm]

5804. r_1139_11_complex_formation
   YJL219W_folding [cell envelope] -> r_1139_11_complex [cytoplasm]

5805. r_1166_13_complex_formation
   YJL219W_folding [cell envelope] -> r_1166_13_complex [cytoplasm]

5806. r_1910_11_fwd_complex_formation
   YJL219W_folding [cell envelope] -> r_1910_11_fwd_complex [cytoplasm]

5807. r_1910_11_rvs_complex_formation
   YJL219W_folding [cell envelope] -> r_1910_11_rvs_complex [cytoplasm]

5808. r_4395_11_fwd_complex_formation
   YJL219W_folding [cell envelope] -> r_4395_11_fwd_complex [cytoplasm]

5809. r_4395_11_rvs_complex_formation
   YJL219W_folding [cell envelope] -> r_4395_11_rvs_complex [cytoplasm]

5810. YJR001W_Post_translation_PSTA_sec_BIP_NEFS_complex
   15 H2O [cytoplasm] + 15 ATP [cytoplasm] + YJR001W_translocate_3 [cytoplasm] -> 15 H+ [cytoplasm] + 15 phosphate [cytoplasm] + 15 ADP [cytoplasm] + YJR001W [endoplasmic reticulum]

5811. YJR001W_Survaliancecplx formation of misfoled protein_Yos9p_Hrd1p_Hrd3p
   8 Ubiquitin_for_Transfer [cytoplasm] + YJR001W_misf_G5 [endoplasmic reticulum] -> 8 Ubiquitin [cytoplasm] + YJR001W_misf_G6 [cytoplasm]

5812. YJR001W_COPII_common_ERGLA_Sec12p_Sar1p_Sec23p_Sec24p_Erv29p COPII formation
   YJR001W_COP_coated [endoplasmic reticulum] -> YJR001W_COP_coated [cytoplasm]

5813. YJR001W_COPII_common_ERGLA_Ypt1p_Uso1p_bug1p_Bet3p_Bet5p_Trs20p_Trs23p_Trs31p_Trs33p COPII fusion
   H2O [cytoplasm] + GTP [cytoplasm] + YJR001W_COP_coated [cytoplasm] -> H+ [cytoplasm] + phosphate [cytoplasm] + GDP [cytoplasm] + YJR001W [Golgi]

5814. YJR001W_mature_Direct vacuol transit pathway_Apl6p_Aps3p_Apm3p_Apl5p_Vam3p_Clc1p_Chc1p_Arf1p_Swa2p_Vps1p
   4 H2O [cytoplasm] + 4 GTP [cytoplasm] + YJR001W_mature [Golgi] -> 4 H+ [cytoplasm] + 4 phosphate [cytoplasm] + 4 GDP [cytoplasm] + YJR001W_folding [vacuolar membrane]

5815. r_1187_complex_formation
   YJR001W_folding [vacuolar membrane] -> r_1187_complex [cytoplasm]

5816. r_1197_complex_formation
   YJR001W_folding [vacuolar membrane] -> r_1197_complex [cytoplasm]

5817. r_1203_complex_formation
   YJR001W_folding [vacuolar membrane] -> r_1203_complex [cytoplasm]

5818. r_1209_complex_formation
   YJR001W_folding [vacuolar membrane] -> r_1209_complex [cytoplasm]

5819. r_1221_2_complex_formation
   YJR001W_folding [vacuolar membrane] -> r_1221_2_complex [cytoplasm]

5820. YJR013W Signal peptidase
   H2O [cytoplasm] + YJR013W_translocate_3 [cytoplasm] -> YJR013W [endoplasmic reticulum] + YJR013W_sp [endoplasmic reticulum]

5821. YJR013W_export sp to cytosol
   YJR013W_sp [endoplasmic reticulum] -> YJR013W_sp [cytoplasm]

5822. YJR013W_GPI_removes the acyl chain from the inositol_Bst1p
   YJR013W_GPI_G1 [endoplasmic reticulum] -> palmitate [endoplasmic reticulum membrane] + YJR013W_GPI_G2 [endoplasmic reticulum]

5823. YJR013W GPI G6 ERADM sec Sbh1p Sss1p Ssh1p Cdc48p Ubx2p Ufd1p Npl4p complex
   8 Ubiquitin_for_Transfer [cytoplasm] + YJR013W_GPI_G6_misf_G5 [endoplasmic reticulum] -> 8 Ubiquitin [cytoplasm] + YJR013W_GPI_G6_misf_G6 [cytoplasm]

5824. YJR013W_GPI_G6_COPII_GPI_ERGLB_Sec13p_Sec31p_Sec16p_Sed4p_Sec5p_Sec17p COPII formation
   YJR013W_GPI_G6_GPI_G1_COP [endoplasmic reticulum] -> YJR013W_GPI_G6_GPI_G2_COP [cytoplasm]

5825. YJR013W_GPI_G6_COPII_GPI_ERGLB_Ypt1p_Uso1p_bug1p_Bet3p_Bet5p_Trs20p_Trs23p_Trs31p_Trs33p COPII fusion
   H2O [cytoplasm] + GTP [cytoplasm] + YJR013W_GPI_G6_GPI_G2_COP [cytoplasm] -> H+ [cytoplasm] + phosphate [cytoplasm] + GDP [cytoplasm] + YJR013W_GPI_G6 [Golgi]

5826. YJR013W GPI G6 mature GLER COPI formation Arf1p Gea1p Gea2p Rer1p Erd2p Cop1p Sec26p Sec27p Sec21p Ret2p Sec28p Ret3p
   2 H2O [cytoplasm] + 2 GTP [cytoplasm] + YJR013W_GPI_G6_mature [Golgi] -> 2 H+ [cytoplasm] + 2 phosphate [cytoplasm] + 2 GDP [cytoplasm] + YJR013W_GPI_G6_mature_COPI_G1 [cytoplasm]

5827. YJR013W GPI G6 mature GLER COPI uncoating and fission Rer1p Ret2p Cop1p Sec27p Sec21p Bet1p
   YJR013W_GPI_G6_mature_COPI_G1 [cytoplasm] -> YJR013W_mature [endoplasmic reticulum]

5828. YJR013W_GPI_G6_mature_GLER3_final demand
   YJR013W_mature [endoplasmic reticulum] -> YJR013W_folding [endoplasmic reticulum membrane]

5829. Importing YJR016C into m
   YJR016C_peptide [cytoplasm] -> YJR016C_peptide [mitochondrion]

5830. export YJR016C subunit from m
   YJR016C_subunit [mitochondrion] -> YJR016C_subunit [cytoplasm]

5831. Importing YJR019C into m
   YJR019C_peptide [cytoplasm] -> YJR019C_peptide [mitochondrion]

5832. export YJR019C subunit from m
   YJR019C_subunit [mitochondrion] -> YJR019C_subunit [cytoplasm]

5833. YJR040W_Post_translation_PSTA_sec_BIP_NEFS_complex
   20 H2O [cytoplasm] + 20 ATP [cytoplasm] + YJR040W_translocate_3 [cytoplasm] -> 20 H+ [cytoplasm] + 20 phosphate [cytoplasm] + 20 ADP [cytoplasm] + YJR040W [endoplasmic reticulum]

5834. YJR040W_Survaliancecplx formation of misfoled protein_Yos9p_Hrd1p_Hrd3p
   8 Ubiquitin_for_Transfer [cytoplasm] + YJR040W_misf_G5 [endoplasmic reticulum] -> 8 Ubiquitin [cytoplasm] + YJR040W_misf_G6 [cytoplasm]

5835. YJR040W_COPII_common_ERGLA_Sec12p_Sar1p_Sec23p_Sec24p_Erv29p COPII formation
   YJR040W_COP_coated [endoplasmic reticulum] -> YJR040W_COP_coated [cytoplasm]

5836. YJR040W_COPII_common_ERGLA_Ypt1p_Uso1p_bug1p_Bet3p_Bet5p_Trs20p_Trs23p_Trs31p_Trs33p COPII fusion
   H2O [cytoplasm] + GTP [cytoplasm] + YJR040W_COP_coated [cytoplasm] -> H+ [cytoplasm] + phosphate [cytoplasm] + GDP [cytoplasm] + YJR040W [Golgi]

5837. YJR040W mature LDSV Arf1p Sec3p Sec5p Sec6p Sec8p Sec10p Sec15p Exo70p Exo84p Sec4p Chc1p Clc1p
   H2O [cytoplasm] + GTP [cytoplasm] + YJR040W_mature [Golgi] -> H+ [cytoplasm] + phosphate [cytoplasm] + GDP [cytoplasm] + YJR040W_folding [cell envelope]

5838. r_4263_fwd_complex_formation
   YJR040W_folding [cell envelope] -> r_4263_fwd_complex [cytoplasm]

5839. r_4263_rvs_complex_formation
   YJR040W_folding [cell envelope] -> r_4263_rvs_complex [cytoplasm]

5840. Importing YJR048W into m
   YJR048W_peptide [cytoplasm] -> YJR048W_peptide [mitochondrion]

5841. export YJR048W subunit from m
   YJR048W_subunit [mitochondrion] -> YJR048W_subunit [cytoplasm]

5842. Importing YJR051W into m
   YJR051W_peptide [cytoplasm] -> YJR051W_peptide [mitochondrion]

5843. export YJR051W subunit from m
   YJR051W_subunit [mitochondrion] -> YJR051W_subunit [cytoplasm]

5844. Importing YJR057W into n
   YJR057W_peptide [cytoplasm] -> YJR057W_peptide [nucleus]

5845. export YJR057W subunit from n
   YJR057W_subunit [nucleus] -> YJR057W_subunit [cytoplasm]

5846. YJR073C_Post_translation_PSTA_sec_BIP_NEFS_complex
   5 H2O [cytoplasm] + 5 ATP [cytoplasm] + YJR073C_translocate_3 [cytoplasm] -> 5 H+ [cytoplasm] + 5 phosphate [cytoplasm] + 5 ADP [cytoplasm] + YJR073C [endoplasmic reticulum]

5847. YJR073C_Survaliancecplx formation of misfoled protein_Yos9p_Hrd1p_Hrd3p
   8 Ubiquitin_for_Transfer [cytoplasm] + YJR073C_misf_G5 [endoplasmic reticulum] -> 8 Ubiquitin [cytoplasm] + YJR073C_misf_G6 [cytoplasm]

5848. YJR073C_COPII_common_ERGLA_Sec12p_Sar1p_Sec23p_Sec24p_Erv29p COPII formation
   YJR073C_COP_coated [endoplasmic reticulum] -> YJR073C_COP_coated [cytoplasm]

5849. YJR073C_COPII_common_ERGLA_Ypt1p_Uso1p_bug1p_Bet3p_Bet5p_Trs20p_Trs23p_Trs31p_Trs33p COPII fusion
   H2O [cytoplasm] + GTP [cytoplasm] + YJR073C_COP_coated [cytoplasm] -> H+ [cytoplasm] + phosphate [cytoplasm] + GDP [cytoplasm] + YJR073C [Golgi]

5850. YJR073C mature LDSV Arf1p Sec3p Sec5p Sec6p Sec8p Sec10p Sec15p Exo70p Exo84p Sec4p Chc1p Clc1p
   H2O [cytoplasm] + GTP [cytoplasm] + YJR073C_mature [Golgi] -> H+ [cytoplasm] + phosphate [cytoplasm] + GDP [cytoplasm] + YJR073C_folding [cell envelope]

5851. r_2488_2_complex_formation
   YJR073C_folding [cell envelope] -> r_2488_2_complex [cytoplasm]

5852. r_2489_2_complex_formation
   YJR073C_folding [cell envelope] -> r_2489_2_complex [cytoplasm]

5853. r_2490_2_complex_formation
   YJR073C_folding [cell envelope] -> r_2490_2_complex [cytoplasm]

5854. r_2491_2_complex_formation
   YJR073C_folding [cell envelope] -> r_2491_2_complex [cytoplasm]

5855. r_2492_2_complex_formation
   YJR073C_folding [cell envelope] -> r_2492_2_complex [cytoplasm]

5856. r_2493_2_complex_formation
   YJR073C_folding [cell envelope] -> r_2493_2_complex [cytoplasm]

5857. r_2494_2_complex_formation
   YJR073C_folding [cell envelope] -> r_2494_2_complex [cytoplasm]

5858. r_2495_2_complex_formation
   YJR073C_folding [cell envelope] -> r_2495_2_complex [cytoplasm]

5859. r_2496_complex_formation
   YJR073C_folding [cell envelope] -> r_2496_complex [cytoplasm]

5860. r_2497_complex_formation
   YJR073C_folding [cell envelope] -> r_2497_complex [cytoplasm]

5861. r_2498_complex_formation
   YJR073C_folding [cell envelope] -> r_2498_complex [cytoplasm]

5862. r_2499_complex_formation
   YJR073C_folding [cell envelope] -> r_2499_complex [cytoplasm]

5863. r_2500_complex_formation
   YJR073C_folding [cell envelope] -> r_2500_complex [cytoplasm]

5864. r_2501_complex_formation
   YJR073C_folding [cell envelope] -> r_2501_complex [cytoplasm]

5865. r_2502_complex_formation
   YJR073C_folding [cell envelope] -> r_2502_complex [cytoplasm]

5866. r_2503_complex_formation
   YJR073C_folding [cell envelope] -> r_2503_complex [cytoplasm]

5867. r_2504_complex_formation
   YJR073C_folding [cell envelope] -> r_2504_complex [cytoplasm]

5868. r_2505_complex_formation
   YJR073C_folding [cell envelope] -> r_2505_complex [cytoplasm]

5869. r_2506_complex_formation
   YJR073C_folding [cell envelope] -> r_2506_complex [cytoplasm]

5870. r_2507_complex_formation
   YJR073C_folding [cell envelope] -> r_2507_complex [cytoplasm]

5871. r_2508_complex_formation
   YJR073C_folding [cell envelope] -> r_2508_complex [cytoplasm]

5872. r_2509_complex_formation
   YJR073C_folding [cell envelope] -> r_2509_complex [cytoplasm]

5873. r_2510_complex_formation
   YJR073C_folding [cell envelope] -> r_2510_complex [cytoplasm]

5874. r_2511_complex_formation
   YJR073C_folding [cell envelope] -> r_2511_complex [cytoplasm]

5875. Importing YJR077C into m
   YJR077C_peptide [cytoplasm] -> YJR077C_peptide [mitochondrion]

5876. export YJR077C subunit from m
   YJR077C_subunit [mitochondrion] -> YJR077C_subunit [cytoplasm]

5877. Importing YJR095W into m
   YJR095W_peptide [cytoplasm] -> YJR095W_peptide [mitochondrion]

5878. export YJR095W subunit from m
   YJR095W_subunit [mitochondrion] -> YJR095W_subunit [cytoplasm]

5879. YJR104C_Post_translation_PSTA_sec_BIP_NEFS_complex
   4 H2O [cytoplasm] + 4 ATP [cytoplasm] + YJR104C_translocate_3 [cytoplasm] -> 4 H+ [cytoplasm] + 4 phosphate [cytoplasm] + 4 ADP [cytoplasm] + YJR104C [endoplasmic reticulum]

5880. YJR104C_DSB_Survaliancecplx formation of misfoled protein_Yos9p_Hrd1p_Hrd3p
   8 Ubiquitin_for_Transfer [cytoplasm] + YJR104C_DSB_misf_G5 [endoplasmic reticulum] -> 8 Ubiquitin [cytoplasm] + YJR104C_DSB_misf_G6 [cytoplasm]

5881. YJR104C_DSB_COPII_common_ERGLA_Sec12p_Sar1p_Sec23p_Sec24p_Erv29p COPII formation
   YJR104C_DSB_COP_coated [endoplasmic reticulum] -> YJR104C_DSB_COP_coated [cytoplasm]

5882. YJR104C_DSB_COPII_common_ERGLA_Ypt1p_Uso1p_bug1p_Bet3p_Bet5p_Trs20p_Trs23p_Trs31p_Trs33p COPII fusion
   H2O [cytoplasm] + GTP [cytoplasm] + YJR104C_DSB_COP_coated [cytoplasm] -> H+ [cytoplasm] + phosphate [cytoplasm] + GDP [cytoplasm] + YJR104C_DSB [Golgi]

5883. YJR104C DSB mature transportFromGolgiToOthercompartment
   YJR104C_DSB_mature [Golgi] -> YJR104C_folding [cytoplasm]

5884. Importing YJR105W into n
   YJR105W_peptide [cytoplasm] -> YJR105W_peptide [nucleus]

5885. export YJR105W subunit from n
   YJR105W_subunit [nucleus] -> YJR105W_subunit [cytoplasm]

5886. Importing YJR121W into m
   YJR121W_peptide [cytoplasm] -> YJR121W_peptide [mitochondrion]

5887. export YJR121W subunit from m
   YJR121W_subunit [mitochondrion] -> YJR121W_subunit [cytoplasm]

5888. YJR131W Signal peptidase
   H2O [cytoplasm] + YJR131W_translocate_3 [cytoplasm] -> YJR131W [endoplasmic reticulum] + YJR131W_sp [endoplasmic reticulum]

5889. YJR131W_export sp to cytosol
   YJR131W_sp [endoplasmic reticulum] -> YJR131W_sp [cytoplasm]

5890. YJR131W DSB M9 ERADM sec Sbh1p Sss1p Ssh1p Cdc48p Ubx2p Ufd1p Npl4p complex
   8 Ubiquitin_for_Transfer [cytoplasm] + YJR131W_DSB_M9_misf_G5 [endoplasmic reticulum] -> 8 Ubiquitin [cytoplasm] + YJR131W_DSB_M9_misf_G6 [cytoplasm]

5891. YJR131W DSB M9 ERAD sec Dsk2p Rad23p Png1p Uba1p complex
   YJR131W_DSB_M9_misf_G6 [cytoplasm] -> 6 N-acetyl-alpha-D-glucosamine 1-phosphate [cytoplasm] + 21 D-mannose [endoplasmic reticulum] + YJR131W_misfolding [cytoplasm]

5892. YJR131W_DSB_M8_COPII_common_ERGLA_Sec12p_Sar1p_Sec23p_Sec24p_Erv29p COPII formation
   YJR131W_DSB_M8_COP_coated [endoplasmic reticulum] -> YJR131W_DSB_M8_COP_coated [cytoplasm]

5893. YJR131W_DSB_M8_COPII_common_ERGLA_Ypt1p_Uso1p_bug1p_Bet3p_Bet5p_Trs20p_Trs23p_Trs31p_Trs33p COPII fusion
   H2O [cytoplasm] + GTP [cytoplasm] + YJR131W_DSB_M8_COP_coated [cytoplasm] -> H+ [cytoplasm] + phosphate [cytoplasm] + GDP [cytoplasm] + YJR131W_DSB_M8 [Golgi]

5894. YJR131W DSB M8 GNG G4 mature GLER COPI formation Arf1p Gea1p Gea2p Rer1p Erd2p Cop1p Sec26p Sec27p Sec21p Ret2p Sec28p Ret3p
   2 H2O [cytoplasm] + 2 GTP [cytoplasm] + YJR131W_DSB_M8_GNG_G4_mature [Golgi] -> 2 H+ [cytoplasm] + 2 phosphate [cytoplasm] + 2 GDP [cytoplasm] + YJR131W_DSB_M8_GNG_G4_mature_COPI_G1 [cytoplasm]

5895. YJR131W DSB M8 GNG G4 mature GLER COPI uncoating and fission Rer1p Ret2p Cop1p Sec27p Sec21p Bet1p
   YJR131W_DSB_M8_GNG_G4_mature_COPI_G1 [cytoplasm] -> YJR131W_mature [endoplasmic reticulum]

5896. YJR131W_DSB_M8_GNG_G4_mature_GLER3_final demand
   YJR131W_mature [endoplasmic reticulum] -> YJR131W_folding [endoplasmic reticulum membrane]

5897. r_4271_1_fwd_complex_formation
   YJR131W_folding [endoplasmic reticulum membrane] -> r_4271_1_fwd_complex [cytoplasm]

5898. r_4271_1_rvs_complex_formation
   YJR131W_folding [endoplasmic reticulum membrane] -> r_4271_1_rvs_complex [cytoplasm]

5899. r_4272_1_fwd_complex_formation
   YJR131W_folding [endoplasmic reticulum membrane] -> r_4272_1_fwd_complex [cytoplasm]

5900. r_4272_1_rvs_complex_formation
   YJR131W_folding [endoplasmic reticulum membrane] -> r_4272_1_rvs_complex [cytoplasm]

5901. Importing YJR139C into n
   YJR139C_peptide [cytoplasm] -> YJR139C_peptide [nucleus]

5902. export YJR139C subunit from n
   YJR139C_subunit [nucleus] -> YJR139C_subunit [cytoplasm]

5903. YJR143C_Post_translation_PSTA_sec_BIP_NEFS_complex
   19 H2O [cytoplasm] + 19 ATP [cytoplasm] + YJR143C_translocate_3 [cytoplasm] -> 19 H+ [cytoplasm] + 19 phosphate [cytoplasm] + 19 ADP [cytoplasm] + YJR143C [endoplasmic reticulum]

5904. YJR143C M9 ERADM sec Sbh1p Sss1p Ssh1p Cdc48p Ubx2p Ufd1p Npl4p complex
   8 Ubiquitin_for_Transfer [cytoplasm] + YJR143C_M9_misf_G5 [endoplasmic reticulum] -> 8 Ubiquitin [cytoplasm] + YJR143C_M9_misf_G6 [cytoplasm]

5905. YJR143C M9 ERAD sec Dsk2p Rad23p Png1p Uba1p complex
   YJR143C_M9_misf_G6 [cytoplasm] -> 2 N-acetyl-alpha-D-glucosamine 1-phosphate [cytoplasm] + 7 D-mannose [endoplasmic reticulum] + YJR143C_misfolding [cytoplasm]

5906. YJR143C_M8_COPII_common_ERGLA_Sec12p_Sar1p_Sec23p_Sec24p_Erv29p COPII formation
   YJR143C_M8_COP_coated [endoplasmic reticulum] -> YJR143C_M8_COP_coated [cytoplasm]

5907. YJR143C_M8_COPII_common_ERGLA_Ypt1p_Uso1p_bug1p_Bet3p_Bet5p_Trs20p_Trs23p_Trs31p_Trs33p COPII fusion
   H2O [cytoplasm] + GTP [cytoplasm] + YJR143C_M8_COP_coated [cytoplasm] -> H+ [cytoplasm] + phosphate [cytoplasm] + GDP [cytoplasm] + YJR143C_M8 [Golgi]

5908. YJR143C M8 GNG G4 mature GLER COPI formation Arf1p Gea1p Gea2p Rer1p Erd2p Cop1p Sec26p Sec27p Sec21p Ret2p Sec28p Ret3p
   2 H2O [cytoplasm] + 2 GTP [cytoplasm] + YJR143C_M8_GNG_G4_mature [Golgi] -> 2 H+ [cytoplasm] + 2 phosphate [cytoplasm] + 2 GDP [cytoplasm] + YJR143C_M8_GNG_G4_mature_COPI_G1 [cytoplasm]

5909. YJR143C M8 GNG G4 mature GLER COPI uncoating and fission Rer1p Ret2p Cop1p Sec27p Sec21p Bet1p
   YJR143C_M8_GNG_G4_mature_COPI_G1 [cytoplasm] -> YJR143C_mature [endoplasmic reticulum]

5910. YJR143C_M8_GNG_G4_mature_GLER3_final demand
   YJR143C_mature [endoplasmic reticulum] -> YJR143C_folding [endoplasmic reticulum membrane]

5911. r_0362_3_complex_formation
   YJR143C_folding [endoplasmic reticulum membrane] -> r_0362_3_complex [cytoplasm]

5912. YJR152W_Post_translation_PSTA_sec_BIP_NEFS_complex
   14 H2O [cytoplasm] + 14 ATP [cytoplasm] + YJR152W_translocate_3 [cytoplasm] -> 14 H+ [cytoplasm] + 14 phosphate [cytoplasm] + 14 ADP [cytoplasm] + YJR152W [endoplasmic reticulum]

5913. YJR152W_Survaliancecplx formation of misfoled protein_Yos9p_Hrd1p_Hrd3p
   8 Ubiquitin_for_Transfer [cytoplasm] + YJR152W_misf_G5 [endoplasmic reticulum] -> 8 Ubiquitin [cytoplasm] + YJR152W_misf_G6 [cytoplasm]

5914. YJR152W_COPII_common_ERGLA_Sec12p_Sar1p_Sec23p_Sec24p_Erv29p COPII formation
   YJR152W_COP_coated [endoplasmic reticulum] -> YJR152W_COP_coated [cytoplasm]

5915. YJR152W_COPII_common_ERGLA_Ypt1p_Uso1p_bug1p_Bet3p_Bet5p_Trs20p_Trs23p_Trs31p_Trs33p COPII fusion
   H2O [cytoplasm] + GTP [cytoplasm] + YJR152W_COP_coated [cytoplasm] -> H+ [cytoplasm] + phosphate [cytoplasm] + GDP [cytoplasm] + YJR152W [Golgi]

5916. YJR152W mature LDSV Arf1p Sec3p Sec5p Sec6p Sec8p Sec10p Sec15p Exo70p Exo84p Sec4p Chc1p Clc1p
   H2O [cytoplasm] + GTP [cytoplasm] + YJR152W_mature [Golgi] -> H+ [cytoplasm] + phosphate [cytoplasm] + GDP [cytoplasm] + YJR152W_folding [cell envelope]

5917. r_1113_complex_formation
   YJR152W_folding [cell envelope] -> r_1113_complex [cytoplasm]

5918. r_4361_1_fwd_complex_formation
   YJR152W_folding [cell envelope] -> r_4361_1_fwd_complex [cytoplasm]

5919. r_4361_1_rvs_complex_formation
   YJR152W_folding [cell envelope] -> r_4361_1_rvs_complex [cytoplasm]

5920. r_4387_1_fwd_complex_formation
   YJR152W_folding [cell envelope] -> r_4387_1_fwd_complex [cytoplasm]

5921. r_4387_1_rvs_complex_formation
   YJR152W_folding [cell envelope] -> r_4387_1_rvs_complex [cytoplasm]

5922. r_4398_1_fwd_complex_formation
   YJR152W_folding [cell envelope] -> r_4398_1_fwd_complex [cytoplasm]

5923. r_4398_1_rvs_complex_formation
   YJR152W_folding [cell envelope] -> r_4398_1_rvs_complex [cytoplasm]

5924. r_4402_1_fwd_complex_formation
   YJR152W_folding [cell envelope] -> r_4402_1_fwd_complex [cytoplasm]

5925. r_4402_1_rvs_complex_formation
   YJR152W_folding [cell envelope] -> r_4402_1_rvs_complex [cytoplasm]

5926. r_4404_1_fwd_complex_formation
   YJR152W_folding [cell envelope] -> r_4404_1_fwd_complex [cytoplasm]

5927. r_4404_1_rvs_complex_formation
   YJR152W_folding [cell envelope] -> r_4404_1_rvs_complex [cytoplasm]

5928. r_4408_1_fwd_complex_formation
   YJR152W_folding [cell envelope] -> r_4408_1_fwd_complex [cytoplasm]

5929. r_4408_1_rvs_complex_formation
   YJR152W_folding [cell envelope] -> r_4408_1_rvs_complex [cytoplasm]

5930. r_4424_1_fwd_complex_formation
   YJR152W_folding [cell envelope] -> r_4424_1_fwd_complex [cytoplasm]

5931. r_4424_1_rvs_complex_formation
   YJR152W_folding [cell envelope] -> r_4424_1_rvs_complex [cytoplasm]

5932. r_4429_1_fwd_complex_formation
   YJR152W_folding [cell envelope] -> r_4429_1_fwd_complex [cytoplasm]

5933. r_4429_1_rvs_complex_formation
   YJR152W_folding [cell envelope] -> r_4429_1_rvs_complex [cytoplasm]

5934. r_4437_1_fwd_complex_formation
   YJR152W_folding [cell envelope] -> r_4437_1_fwd_complex [cytoplasm]

5935. r_4437_1_rvs_complex_formation
   YJR152W_folding [cell envelope] -> r_4437_1_rvs_complex [cytoplasm]

5936. r_4448_1_fwd_complex_formation
   YJR152W_folding [cell envelope] -> r_4448_1_fwd_complex [cytoplasm]

5937. r_4448_1_rvs_complex_formation
   YJR152W_folding [cell envelope] -> r_4448_1_rvs_complex [cytoplasm]

5938. r_4471_1_fwd_complex_formation
   YJR152W_folding [cell envelope] -> r_4471_1_fwd_complex [cytoplasm]

5939. r_4471_1_rvs_complex_formation
   YJR152W_folding [cell envelope] -> r_4471_1_rvs_complex [cytoplasm]

5940. r_4473_1_fwd_complex_formation
   YJR152W_folding [cell envelope] -> r_4473_1_fwd_complex [cytoplasm]

5941. r_4473_1_rvs_complex_formation
   YJR152W_folding [cell envelope] -> r_4473_1_rvs_complex [cytoplasm]

5942. YJR153W Signal peptidase
   H2O [cytoplasm] + YJR153W_translocate_3 [cytoplasm] -> YJR153W [endoplasmic reticulum] + YJR153W_sp [endoplasmic reticulum]

5943. YJR153W_export sp to cytosol
   YJR153W_sp [endoplasmic reticulum] -> YJR153W_sp [cytoplasm]

5944. YJR153W_M9_Survaliancecplx formation of misfoled protein_Yos9p_Hrd1p_Hrd3p
   8 Ubiquitin_for_Transfer [cytoplasm] + YJR153W_M9_misf_G5 [endoplasmic reticulum] -> 8 Ubiquitin [cytoplasm] + YJR153W_M9_misf_G6 [cytoplasm]

5945. YJR153W M9 ERAD sec Dsk2p Rad23p Png1p Uba1p complex
   YJR153W_M9_misf_G6 [cytoplasm] -> 4 N-acetyl-alpha-D-glucosamine 1-phosphate [cytoplasm] + 14 D-mannose [endoplasmic reticulum] + YJR153W_misfolding [cytoplasm]

5946. YJR153W_M8_COPII_common_ERGLA_Sec12p_Sar1p_Sec23p_Sec24p_Erv29p COPII formation
   YJR153W_M8_COP_coated [endoplasmic reticulum] -> YJR153W_M8_COP_coated [cytoplasm]

5947. YJR153W_M8_COPII_common_ERGLA_Ypt1p_Uso1p_bug1p_Bet3p_Bet5p_Trs20p_Trs23p_Trs31p_Trs33p COPII fusion
   H2O [cytoplasm] + GTP [cytoplasm] + YJR153W_M8_COP_coated [cytoplasm] -> H+ [cytoplasm] + phosphate [cytoplasm] + GDP [cytoplasm] + YJR153W_M8 [Golgi]

5948. YJR153W M8 GNG G4 mature HDSVI Arf1p Pep12p Swa2p Chc1p Clc1p Apl4p Apl2p Apm1p Aps1p
   H2O [cytoplasm] + GTP [cytoplasm] + YJR153W_M8_GNG_G4_mature [Golgi] -> H+ [cytoplasm] + phosphate [cytoplasm] + GDP [cytoplasm] + YJR153W_M8_GNG_G4_mature [cell envelope]

5949. YJR153W M8 GNG G4 mature HDSVII Vps1p Chc1p Clc1p
   H2O [cytoplasm] + GTP [cytoplasm] + YJR153W_M8_GNG_G4_mature [cell envelope] -> H+ [cytoplasm] + phosphate [cytoplasm] + GDP [cytoplasm] + YJR153W_folding [extracellular]

5950. r_0365_complex_formation
   YJR153W_folding [extracellular] -> r_0365_complex [cytoplasm]

5951. YJR158W_Post_translation_PSTA_sec_BIP_NEFS_complex
   14 H2O [cytoplasm] + 14 ATP [cytoplasm] + YJR158W_translocate_3 [cytoplasm] -> 14 H+ [cytoplasm] + 14 phosphate [cytoplasm] + 14 ADP [cytoplasm] + YJR158W [endoplasmic reticulum]

5952. YJR158W_Survaliancecplx formation of misfoled protein_Yos9p_Hrd1p_Hrd3p
   8 Ubiquitin_for_Transfer [cytoplasm] + YJR158W_misf_G5 [endoplasmic reticulum] -> 8 Ubiquitin [cytoplasm] + YJR158W_misf_G6 [cytoplasm]

5953. YJR158W_COPII_common_ERGLA_Sec12p_Sar1p_Sec23p_Sec24p_Erv29p COPII formation
   YJR158W_COP_coated [endoplasmic reticulum] -> YJR158W_COP_coated [cytoplasm]

5954. YJR158W_COPII_common_ERGLA_Ypt1p_Uso1p_bug1p_Bet3p_Bet5p_Trs20p_Trs23p_Trs31p_Trs33p COPII fusion
   H2O [cytoplasm] + GTP [cytoplasm] + YJR158W_COP_coated [cytoplasm] -> H+ [cytoplasm] + phosphate [cytoplasm] + GDP [cytoplasm] + YJR158W [Golgi]

5955. YJR158W mature LDSV Arf1p Sec3p Sec5p Sec6p Sec8p Sec10p Sec15p Exo70p Exo84p Sec4p Chc1p Clc1p
   H2O [cytoplasm] + GTP [cytoplasm] + YJR158W_mature [Golgi] -> H+ [cytoplasm] + phosphate [cytoplasm] + GDP [cytoplasm] + YJR158W_folding [cell envelope]

5956. r_1134_12_complex_formation
   YJR158W_folding [cell envelope] -> r_1134_12_complex [cytoplasm]

5957. r_1139_12_complex_formation
   YJR158W_folding [cell envelope] -> r_1139_12_complex [cytoplasm]

5958. r_1166_14_complex_formation
   YJR158W_folding [cell envelope] -> r_1166_14_complex [cytoplasm]

5959. r_1717_3_fwd_complex_formation
   YJR158W_folding [cell envelope] -> r_1717_3_fwd_complex [cytoplasm]

5960. r_1717_3_rvs_complex_formation
   YJR158W_folding [cell envelope] -> r_1717_3_rvs_complex [cytoplasm]

5961. r_1908_3_fwd_complex_formation
   YJR158W_folding [cell envelope] -> r_1908_3_fwd_complex [cytoplasm]

5962. r_1908_3_rvs_complex_formation
   YJR158W_folding [cell envelope] -> r_1908_3_rvs_complex [cytoplasm]

5963. r_1910_12_fwd_complex_formation
   YJR158W_folding [cell envelope] -> r_1910_12_fwd_complex [cytoplasm]

5964. r_1910_12_rvs_complex_formation
   YJR158W_folding [cell envelope] -> r_1910_12_rvs_complex [cytoplasm]

5965. r_4395_12_fwd_complex_formation
   YJR158W_folding [cell envelope] -> r_4395_12_fwd_complex [cytoplasm]

5966. r_4395_12_rvs_complex_formation
   YJR158W_folding [cell envelope] -> r_4395_12_rvs_complex [cytoplasm]

5967. YJR160C_Post_translation_PSTA_sec_BIP_NEFS_complex
   15 H2O [cytoplasm] + 15 ATP [cytoplasm] + YJR160C_translocate_3 [cytoplasm] -> 15 H+ [cytoplasm] + 15 phosphate [cytoplasm] + 15 ADP [cytoplasm] + YJR160C [endoplasmic reticulum]

5968. YJR160C_Survaliancecplx formation of misfoled protein_Yos9p_Hrd1p_Hrd3p
   8 Ubiquitin_for_Transfer [cytoplasm] + YJR160C_misf_G5 [endoplasmic reticulum] -> 8 Ubiquitin [cytoplasm] + YJR160C_misf_G6 [cytoplasm]

5969. YJR160C_COPII_common_ERGLA_Sec12p_Sar1p_Sec23p_Sec24p_Erv29p COPII formation
   YJR160C_COP_coated [endoplasmic reticulum] -> YJR160C_COP_coated [cytoplasm]

5970. YJR160C_COPII_common_ERGLA_Ypt1p_Uso1p_bug1p_Bet3p_Bet5p_Trs20p_Trs23p_Trs31p_Trs33p COPII fusion
   H2O [cytoplasm] + GTP [cytoplasm] + YJR160C_COP_coated [cytoplasm] -> H+ [cytoplasm] + phosphate [cytoplasm] + GDP [cytoplasm] + YJR160C [Golgi]

5971. YJR160C mature LDSV Arf1p Sec3p Sec5p Sec6p Sec8p Sec10p Sec15p Exo70p Exo84p Sec4p Chc1p Clc1p
   H2O [cytoplasm] + GTP [cytoplasm] + YJR160C_mature [Golgi] -> H+ [cytoplasm] + phosphate [cytoplasm] + GDP [cytoplasm] + YJR160C_folding [cell envelope]

5972. r_1166_15_complex_formation
   YJR160C_folding [cell envelope] -> r_1166_15_complex [cytoplasm]

5973. r_1227_4_complex_formation
   YJR160C_folding [cell envelope] -> r_1227_4_complex [cytoplasm]

5974. YKL004W_Post_translation_PSTA_sec_BIP_NEFS_complex
   10 H2O [cytoplasm] + 10 ATP [cytoplasm] + YKL004W_translocate_3 [cytoplasm] -> 10 H+ [cytoplasm] + 10 phosphate [cytoplasm] + 10 ADP [cytoplasm] + YKL004W [endoplasmic reticulum]

5975. YKL004W_M9_Survaliancecplx formation of misfoled protein_Yos9p_Hrd1p_Hrd3p
   8 Ubiquitin_for_Transfer [cytoplasm] + YKL004W_M9_misf_G5 [endoplasmic reticulum] -> 8 Ubiquitin [cytoplasm] + YKL004W_M9_misf_G6 [cytoplasm]

5976. YKL004W M9 ERAD sec Dsk2p Rad23p Png1p Uba1p complex
   YKL004W_M9_misf_G6 [cytoplasm] -> 2 N-acetyl-alpha-D-glucosamine 1-phosphate [cytoplasm] + 7 D-mannose [endoplasmic reticulum] + YKL004W_misfolding [cytoplasm]

5977. YKL004W_M8_COPII_common_ERGLA_Sec12p_Sar1p_Sec23p_Sec24p_Erv29p COPII formation
   YKL004W_M8_COP_coated [endoplasmic reticulum] -> YKL004W_M8_COP_coated [cytoplasm]

5978. YKL004W_M8_COPII_common_ERGLA_Ypt1p_Uso1p_bug1p_Bet3p_Bet5p_Trs20p_Trs23p_Trs31p_Trs33p COPII fusion
   H2O [cytoplasm] + GTP [cytoplasm] + YKL004W_M8_COP_coated [cytoplasm] -> H+ [cytoplasm] + phosphate [cytoplasm] + GDP [cytoplasm] + YKL004W_M8 [Golgi]

5979. YKL008C_Post_translation_PSTA_sec_BIP_NEFS_complex
   10 H2O [cytoplasm] + 10 ATP [cytoplasm] + YKL008C_translocate_3 [cytoplasm] -> 10 H+ [cytoplasm] + 10 phosphate [cytoplasm] + 10 ADP [cytoplasm] + YKL008C [endoplasmic reticulum]

5980. YKL008C M9 ERADM sec Sbh1p Sss1p Ssh1p Cdc48p Ubx2p Ufd1p Npl4p complex
   8 Ubiquitin_for_Transfer [cytoplasm] + YKL008C_M9_misf_G5 [endoplasmic reticulum] -> 8 Ubiquitin [cytoplasm] + YKL008C_M9_misf_G6 [cytoplasm]

5981. YKL008C M9 ERAD sec Dsk2p Rad23p Png1p Uba1p complex
   YKL008C_M9_misf_G6 [cytoplasm] -> 2 N-acetyl-alpha-D-glucosamine 1-phosphate [cytoplasm] + 7 D-mannose [endoplasmic reticulum] + YKL008C_misfolding [cytoplasm]

5982. YKL008C_M8_COPII_common_ERGLA_Sec12p_Sar1p_Sec23p_Sec24p_Erv29p COPII formation
   YKL008C_M8_COP_coated [endoplasmic reticulum] -> YKL008C_M8_COP_coated [cytoplasm]

5983. YKL008C_M8_COPII_common_ERGLA_Ypt1p_Uso1p_bug1p_Bet3p_Bet5p_Trs20p_Trs23p_Trs31p_Trs33p COPII fusion
   H2O [cytoplasm] + GTP [cytoplasm] + YKL008C_M8_COP_coated [cytoplasm] -> H+ [cytoplasm] + phosphate [cytoplasm] + GDP [cytoplasm] + YKL008C_M8 [Golgi]

5984. YKL008C M8 GNG G4 mature GLER COPI formation Arf1p Gea1p Gea2p Rer1p Erd2p Cop1p Sec26p Sec27p Sec21p Ret2p Sec28p Ret3p
   2 H2O [cytoplasm] + 2 GTP [cytoplasm] + YKL008C_M8_GNG_G4_mature [Golgi] -> 2 H+ [cytoplasm] + 2 phosphate [cytoplasm] + 2 GDP [cytoplasm] + YKL008C_M8_GNG_G4_mature_COPI_G1 [cytoplasm]

5985. YKL008C M8 GNG G4 mature GLER COPI uncoating and fission Rer1p Ret2p Cop1p Sec27p Sec21p Bet1p
   YKL008C_M8_GNG_G4_mature_COPI_G1 [cytoplasm] -> YKL008C_mature [endoplasmic reticulum]

5986. YKL008C_M8_GNG_G4_mature_GLER3_final demand
   YKL008C_mature [endoplasmic reticulum] -> YKL008C_folding [endoplasmic reticulum membrane]

5987. r_0263_2_complex_formation
   YMR298W_folding [endoplasmic reticulum membrane] + YKL008C_folding [endoplasmic reticulum membrane] -> r_0263_2_complex [cytoplasm]

5988. r_0264_2_complex_formation
   YMR298W_folding [endoplasmic reticulum membrane] + YKL008C_folding [endoplasmic reticulum membrane] -> r_0264_2_complex [cytoplasm]

5989. r_0265_2_complex_formation
   YMR298W_folding [endoplasmic reticulum membrane] + YKL008C_folding [endoplasmic reticulum membrane] -> r_0265_2_complex [cytoplasm]

5990. r_0266_2_complex_formation
   YMR298W_folding [endoplasmic reticulum membrane] + YKL008C_folding [endoplasmic reticulum membrane] -> r_0266_2_complex [cytoplasm]

5991. Importing YKL016C into m
   YKL016C_peptide [cytoplasm] -> YKL016C_peptide [mitochondrion]

5992. export YKL016C subunit from m
   YKL016C_subunit [mitochondrion] -> YKL016C_subunit [cytoplasm]

5993. Importing YKL026C into m
   YKL026C_peptide [cytoplasm] -> YKL026C_peptide [mitochondrion]

5994. export YKL026C subunit from m
   YKL026C_subunit [mitochondrion] -> YKL026C_subunit [cytoplasm]

5995. Importing YKL029C into m
   YKL029C_peptide [cytoplasm] -> YKL029C_peptide [mitochondrion]

5996. export YKL029C subunit from m
   YKL029C_subunit [mitochondrion] -> YKL029C_subunit [cytoplasm]

5997. Importing YKL055C into m
   YKL055C_peptide [cytoplasm] -> YKL055C_peptide [mitochondrion]

5998. export YKL055C subunit from m
   YKL055C_subunit [mitochondrion] -> YKL055C_subunit [cytoplasm]

5999. YKL080W_Post_translation_PSTA_sec_BIP_NEFS_complex
   10 H2O [cytoplasm] + 10 ATP [cytoplasm] + YKL080W_translocate_3 [cytoplasm] -> 10 H+ [cytoplasm] + 10 phosphate [cytoplasm] + 10 ADP [cytoplasm] + YKL080W [endoplasmic reticulum]

6000. YKL080W_Survaliancecplx formation of misfoled protein_Yos9p_Hrd1p_Hrd3p
   8 Ubiquitin_for_Transfer [cytoplasm] + YKL080W_misf_G5 [endoplasmic reticulum] -> 8 Ubiquitin [cytoplasm] + YKL080W_misf_G6 [cytoplasm]

6001. YKL080W_COPII_common_ERGLA_Sec12p_Sar1p_Sec23p_Sec24p_Erv29p COPII formation
   YKL080W_COP_coated [endoplasmic reticulum] -> YKL080W_COP_coated [cytoplasm]

6002. YKL080W_COPII_common_ERGLA_Ypt1p_Uso1p_bug1p_Bet3p_Bet5p_Trs20p_Trs23p_Trs31p_Trs33p COPII fusion
   H2O [cytoplasm] + GTP [cytoplasm] + YKL080W_COP_coated [cytoplasm] -> H+ [cytoplasm] + phosphate [cytoplasm] + GDP [cytoplasm] + YKL080W [Golgi]

6003. YKL080W_mature_Direct vacuol transit pathway_Apl6p_Aps3p_Apm3p_Apl5p_Vam3p_Clc1p_Chc1p_Arf1p_Swa2p_Vps1p
   4 H2O [cytoplasm] + 4 GTP [cytoplasm] + YKL080W_mature [Golgi] -> 4 H+ [cytoplasm] + 4 phosphate [cytoplasm] + 4 GDP [cytoplasm] + YKL080W_folding [vacuolar membrane]

6004. Importing YKL085W into m
   YKL085W_peptide [cytoplasm] -> YKL085W_peptide [mitochondrion]

6005. export YKL085W subunit from m
   YKL085W_subunit [mitochondrion] -> YKL085W_subunit [cytoplasm]

6006. Importing YKL087C into m
   YKL087C_peptide [cytoplasm] -> YKL087C_peptide [mitochondrion]

6007. export YKL087C subunit from m
   YKL087C_subunit [mitochondrion] -> YKL087C_subunit [cytoplasm]

6008. YKL094W_Post_translation_PSTA_sec_BIP_NEFS_complex
   8 H2O [cytoplasm] + 8 ATP [cytoplasm] + YKL094W_translocate_3 [cytoplasm] -> 8 H+ [cytoplasm] + 8 phosphate [cytoplasm] + 8 ADP [cytoplasm] + YKL094W [endoplasmic reticulum]

6009. YKL094W_Survaliancecplx formation of misfoled protein_Yos9p_Hrd1p_Hrd3p
   8 Ubiquitin_for_Transfer [cytoplasm] + YKL094W_misf_G5 [endoplasmic reticulum] -> 8 Ubiquitin [cytoplasm] + YKL094W_misf_G6 [cytoplasm]

6010. YKL094W_COPII_common_ERGLA_Sec12p_Sar1p_Sec23p_Sec24p_Erv29p COPII formation
   YKL094W_COP_coated [endoplasmic reticulum] -> YKL094W_COP_coated [cytoplasm]

6011. YKL094W_COPII_common_ERGLA_Ypt1p_Uso1p_bug1p_Bet3p_Bet5p_Trs20p_Trs23p_Trs31p_Trs33p COPII fusion
   H2O [cytoplasm] + GTP [cytoplasm] + YKL094W_COP_coated [cytoplasm] -> H+ [cytoplasm] + phosphate [cytoplasm] + GDP [cytoplasm] + YKL094W [Golgi]

6012. YKL094W mature GLER COPI formation Arf1p Gea1p Gea2p Rer1p Erd2p Cop1p Sec26p Sec27p Sec21p Ret2p Sec28p Ret3p
   2 H2O [cytoplasm] + 2 GTP [cytoplasm] + YKL094W_mature [Golgi] -> 2 H+ [cytoplasm] + 2 phosphate [cytoplasm] + 2 GDP [cytoplasm] + YKL094W_mature_COPI_G1 [cytoplasm]

6013. YKL094W mature GLER COPI uncoating and fission Rer1p Ret2p Cop1p Sec27p Sec21p Bet1p
   YKL094W_mature_COPI_G1 [cytoplasm] -> YKL094W_mature [endoplasmic reticulum]

6014. YKL103C_Post_translation_PSTA_sec_BIP_NEFS_complex
   13 H2O [cytoplasm] + 13 ATP [cytoplasm] + YKL103C_translocate_3 [cytoplasm] -> 13 H+ [cytoplasm] + 13 phosphate [cytoplasm] + 13 ADP [cytoplasm] + YKL103C [endoplasmic reticulum]

6015. YKL103C_M9_Survaliancecplx formation of misfoled protein_Yos9p_Hrd1p_Hrd3p
   8 Ubiquitin_for_Transfer [cytoplasm] + YKL103C_M9_misf_G5 [endoplasmic reticulum] -> 8 Ubiquitin [cytoplasm] + YKL103C_M9_misf_G6 [cytoplasm]

6016. YKL103C M9 ERAD sec Dsk2p Rad23p Png1p Uba1p complex
   YKL103C_M9_misf_G6 [cytoplasm] -> 6 N-acetyl-alpha-D-glucosamine 1-phosphate [cytoplasm] + 21 D-mannose [endoplasmic reticulum] + YKL103C_misfolding [cytoplasm]

6017. YKL103C_M8_COPII_common_ERGLA_Sec12p_Sar1p_Sec23p_Sec24p_Erv29p COPII formation
   YKL103C_M8_COP_coated [endoplasmic reticulum] -> YKL103C_M8_COP_coated [cytoplasm]